One subsystem of Pantoea.dispersa_3_model (LanCong07/maize), a genome-scale metabolic model of Pantoea dispersa: 1 reaction.
The model file names no subsystems; reactions are grouped by the subsystem or pathway that their identifiers have in BiGG, VMH, KEGG or MetaCyc, so a group may be only a fragment of its pathway.

Boundary reactions, cytosol, leaves the system: Acetone.

Subsystem: Diffusion